AGORA2 Enterococcus faecium UAA947: Plant polysaccharide degradation
Organism: Enterococcus faecium UAA947
8 reactions and 5 genes.

1. arabinotriose arabinosidase (ARABASE3e), EC 3.2.1.55
   Arabinotriose + 2 H2O => 3 L-arabinose  (extracellular space)
   Genes: U9E_RS14200 or U9E_RS14225

2. Beta-2-1 fructan degradation, extracellular (KESTOASEe), EC 3.2.1.65
   2 H2O + Kestose (2 fru, 1 glc inulin-type fructo-oligosaccharide) => 2 D-Fructose + D-glucose  (extracellular space)

3. Beta-2-1 fructan degradation, extracellular (KESTOPTASEe), EC 3.2.1.65
   4 H2O + Kestopentaose (4 fru, 1 glc inulin-type fructo-oligosaccharide) => 4 D-Fructose + D-glucose  (extracellular space)

4. Beta-2-1 fructan degradation, extracellular (KESTOTTRASEe), EC 3.2.1.65
   3 H2O + Kestotetraose (3 fru, 1 glc inulin-type fructo-oligosaccharide) => 3 D-Fructose + D-glucose  (extracellular space)

5. a-galactosidase (stachyose) (STYSGH), EC 3.2.1.22
   H2O + Stachyose <=> D-Galactose + Raffinose  (cytosol)
   Genes: U9E_RS09555 or U9E_RS07665

6. Raffinose galactohydrolase (RAFGH), EC 3.2.1.22
   H2O + Raffinose => D-Galactose + Sucrose  (cytosol)
   Genes: U9E_RS09555 or U9E_RS07665

7. raffinose hydrolyzing enzyme (RAFH), EC 3.2.1.26
   H2O + Raffinose => D-Fructose + Melibiose  (cytosol)
   Genes: U9E_RS07675

8. a-galactosidase (melibiose) (GALS3), EC 3.2.1.22
   H2O + Melibiose => D-Galactose + D-glucose  (cytosol)
   Genes: U9E_RS09555 or U9E_RS07665

Genes: U9E_RS14200, U9E_RS14225, U9E_RS09555, U9E_RS07665, U9E_RS07675